AGORA2 Citrobacter amalonaticus Y19: Thiamine metabolism
Organism: Citrobacter amalonaticus Y19
9 reactions and 11 genes.

- 5-amino-1-(5-phospho-D-ribosyl)imidazole + H2O => 4-Amino-5-hydroxymethyl-2-methylpyrimidine + glycolaldehyde + 0.5 O2 + phosphate in the cytosol. 4-amino-5-hydroxymethyl-2-methylpyrimidine synthetase, encoded by g.240294.CDS.4226.
- 4-Amino-5-hydroxymethyl-2-methylpyrimidine + ATP => 4-Amino-2-methyl-5-phosphomethylpyrimidine + ADP + H+ in the cytosol. hydroxymethylpyrimidine kinase (ATP) (EC 2.7.1.49), encoded by g.240294.CDS.2626.
- 4-Amino-2-methyl-5-phosphomethylpyrimidine + ATP => 2-Methyl-4-amino-5-hydroxymethylpyrimidine diphosphate + ADP in the cytosol. phosphomethylpyrimidine kinase (EC 2.7.4.7), encoded by g.240294.CDS.2626.
- 2-Methyl-4-amino-5-hydroxymethylpyrimidine diphosphate + 4-Methyl-5-(2-phosphoethyl)-thiazole + H+ => Diphosphate + Thiamin monophosphate in the cytosol. thiamine-phosphate diphosphorylase (EC 2.5.1.3), encoded by g.240294.CDS.4091.
- ATP + Thiamin monophosphate => ADP + Thiamine diphosphate in the cytosol. thiamine-phosphate kinase (EC 2.7.4.16), encoded by g.240294.CDS.3398.
- ATP + L-cysteine + 1-deoxy-D-xylulose 5-phosphate + L-tyrosine => 4-Hydroxy-benzyl alcohol + 4-Methyl-5-(2-phosphoethyl)-thiazole + L-alanine + AMP + CO2 + H2O + H+ + Diphosphate in the cytosol. thiazole phosphate synthesis, encoded by g.240294.CDS.4798 and g.240294.CDS.4486 and unknown gene and g.240294.CDS.4703 and unknown gene and g.240294.CDS.3477.
- ATP + Thiamin => ADP + H+ + Thiamin monophosphate in the cytosol. thiamine kinase (EC 2.7.1.89), encoded by g.240294.CDS.3859.
- H2O + Thiamin => 4-Amino-5-hydroxymethyl-2-methylpyrimidine + 4-Methyl-5-(2-hydroxyethyl)-thiazole + H+ in the cytosol. thiaminase (EC 3.5.99.2), encoded by g.240294.CDS.2261.
- 4-Methyl-5-(2-hydroxyethyl)-thiazole + ATP => 4-Methyl-5-(2-phosphoethyl)-thiazole + ADP + H+ in the cytosol. hydroxyethylthiazole kinase (EC 2.7.1.50), encoded by g.240294.CDS.2271.